Path2Models BMID000000140806: Carbon fixation pathways in prokaryotes
Organism: Xanthomonas oryzae pv. oryzae (strain PXO99A)
25 reactions and 47 genes.
The model assigns no subsystems; reactions are grouped by the KEGG pathway of their KEGG reaction, so a group may be only a fragment of its pathway. Arrows are two-way because the pipeline did not curate directions.

1. Succinate:CoA ligase (ADP-forming) (MNXR4958_i), EC 6.2.1.4, 6.2.1.5
   ADP + phosphate + succinyl-CoA(5-) <=> CoA + succinate(2-) + ATP  (intracellular)
   Genes: PXO_04878 or PXO_04879

2. Succinate:(acceptor) oxidoreductase (MNXR55430_i), EC 1.3.5.1, 1.3.99.1
   H(+) + succinate(2-) + FAD <=> H(+) + FADH2 + fumarate(2-)  (intracellular)
   Genes: PXO_00600 or PXO_00602 or PXO_00603 or PXO_00604

3. (S)-malate hydro-lyase (fumarate-forming) (MNXR2338_i), EC 4.2.1.2
   H2O + fumarate(2-) <=> (S)-malate  (intracellular)
   Genes: PXO_00655 or PXO_01214

4. (S)-malate:NAD+ oxidoreductase (MNXR3464_i), EC 1.1.1.299, 1.1.1.37, 1.1.1.38
   H(+) + NADH(2-) + oxaloacetate <=> NAD(+) + (S)-malate  (intracellular)
   Genes: PXO_02545

5. succinyl-CoA:malate CoA-transferase (MNXR14596_i), EC 2.8.3.-
   succinyl-CoA(5-) + (S)-malate <=> (S)-malyl-CoA + succinate(2-)  (intracellular)
   Genes: PXO_04878 or PXO_04879

6. (S)-3-Hydroxybutanoyl-CoA:NAD+ oxidoreductase (MNXR2899_i), EC 1.1.1.157, 1.1.1.211, 1.1.1.35
   H(+) + NADH(2-) + acetoacetyl-CoA(4-) <=> (S)-3-hydroxybutanoyl-CoA(4-) + NAD(+)  (intracellular)
   Genes: PXO_01050 or PXO_01709 or PXO_06116

7. (S)-3-Hydroxybutanoyl-CoA hydro-lyase (MNXR1863_i), EC 4.2.1.-, 4.2.1.116, 4.2.1.17, 4.2.1.55
   H2O + crotonoyl-CoA(4-) <=> (S)-3-hydroxybutanoyl-CoA(4-)  (intracellular)
   Genes: PXO_01709 or PXO_00780

8. 5-methyltetrahydrofolate:NAD+ oxidoreductase (MNXR3644_i), EC 1.5.1.20
   H(+) + NADH(2-) + (6R)-5,10-methylenetetrahydrofolate <=> 5-methyltetrahydrofolate(2-) + NAD(+)  (intracellular)
   Genes: PXO_03761 or PXO_04353

9. isocitrate hydro-lyase (cis-aconitate-forming) (MNXR30609_i), EC 4.2.1.3
   H2O + cis-aconitate(3-) <=> isocitrate(3-)  (intracellular)
   Genes: PXO_00061 or PXO_00064 or PXO_02721

10. Isocitrate:NADP+ oxidoreductase (decarboxylating) (MNXR31729_i), EC 1.1.1.42
   CO(2) + 2-oxoglutarate + NADPH <=> NADP(+) + isocitrate(3-)  (intracellular)
   Genes: PXO_03994 or PXO_02485

11. 3-hydroxypropionate:NADP+ oxidoreductase (MNXR8993_i), EC 1.1.1.-, 1.1.1.298
   H(+) + 3-oxopropanoate + NADPH <=> NADP(+) + 3-hydroxypropanoate  (intracellular)
   Genes: PXO_03909

12. 3-oxopropanoate:NADP+ oxidoreductase (CoA-malonylating) (MNXR8994_i), EC 1.2.1.-, 1.2.1.18, 1.2.1.75
   H(+) + malonyl-CoA(5-) + NADPH <=> CoA + 3-oxopropanoate + NADP(+)  (intracellular)
   Genes: PXO_01703

13. 5,10-methylenetetrahydrofolate:NADP+ oxidoreductase (MNXR3642_i), EC 1.5.1.5
   (6R)-5,10-methylenetetrahydrofolate + NADP(+) <=> (6R)-5,10-methenyltetrahydrofolate + NADPH  (intracellular)
   Genes: PXO_00904

14. 5,10-Methenyltetrahydrofolate 5-hydrolase (decyclizing) (MNXR3641_i), EC 3.5.4.9, 6.3.4.3
   H2O + (6R)-5,10-methenyltetrahydrofolate <=> H(+) + 10-formyltetrahydrofolate(2-)  (intracellular)
   Genes: PXO_00904

15. Formate:tetrahydrofolate ligase (ADP-forming) (MNXR2319_i), EC 3.5.4.9, 6.3.4.3
   ATP + formate + (6S)-5,6,7,8-tetrahydrofolate <=> 10-formyltetrahydrofolate(2-) + ADP + phosphate  (intracellular)
   Genes: PXO_02238 or PXO_02965 or PXO_04451

16. citrate hydro-lyase (cis-aconitate-forming) (MNXR443_i), EC 4.2.1.3, 4.2.1.4
   H2O + cis-aconitate(3-) <=> citrate  (intracellular)
   Genes: PXO_00061 or PXO_00064 or PXO_02721

17. acetyl-CoA:oxaloacetate C-acetyltransferase [(pro-S)-carboxymethyl-forming, ADP-phosphorylating] (MNXR389_i), EC 2.3.3.8, 4.1.3.6
   CoA + citrate + ATP <=> acetyl-CoA(4-) + oxaloacetate + ADP + phosphate  (intracellular)
   Genes: PXO_02359

18. Acetate:CoA ligase (AMP-forming) (MNXR453_i), EC 6.2.1.1
   diphosphate(3-) + AMP + acetyl-CoA(4-) <=> CoA + acetate + ATP  (intracellular)
   Genes: PXO_03257

19. Acetyl-CoA:acetyl-CoA C-acetyltransferase (MNXR341_i), EC 2.3.1.16, 2.3.1.9
   CoA + acetoacetyl-CoA(4-) <=> 2 acetyl-CoA(4-)  (intracellular)
   Genes: PXO_01744 or PXO_04228

20. Acetyl-CoA:carbon-dioxide ligase (ADP-forming) (MNXR358_i), EC 6.4.1.2
   H(+) + malonyl-CoA(5-) + ADP + phosphate <=> acetyl-CoA(4-) + ATP + bicarbonate  (intracellular)
   Genes: PXO_01273 or PXO_01820 or PXO_03004 or PXO_03006

21. pyruvate:ferredoxin 2-oxidoreductase (CoA-acetylating) (MNXR56605_i), EC 1.2.7.-, 1.2.7.1
   H(+) + CO(2) + reduced ferredoxin + acetyl-CoA(4-) <=> CoA + oxidized ferredoxin + pyruvate  (intracellular)
   Genes: PXO_01196 or PXO_03101 or PXO_03103 or PXO_03354 or PXO_03930 or PXO_04222 or PXO_04223 or PXO_04225

22. 2-oxoglutarate:ferredoxin oxidoreductase (decarboxylating) (MNXR3972_i), EC 1.2.7.3
   2 H(+) + CO(2) + 2 reduced ferredoxin + succinyl-CoA(5-) <=> CoA + 2 oxidized ferredoxin + 2-oxoglutarate  (intracellular)
   Genes: PXO_01196 or PXO_01197 or PXO_01198 or PXO_03103

23. ATP:pyruvate,water phosphotransferase (MNXR4414_i), EC 2.7.9.2
   H2O + pyruvate + ATP <=> 2 H(+) + AMP + phosphoenolpyruvate + phosphate  (intracellular)
   Genes: PXO_00922 or PXO_02118

24. phosphate:oxaloacetate carboxy-lyase (adding phosphate;phosphoenolpyruvate-forming) (MNXR4381_i), EC 4.1.1.31
   H(+) + oxaloacetate + phosphate <=> CO(2) + H2O + phosphoenolpyruvate  (intracellular)
   Genes: PXO_04694

25. 3-Hydroxypropionyl-CoA hydro-lyase (MNXR4458_i), EC 4.2.1.116, 4.2.1.17
   H2O + acryloyl-CoA(4-) <=> 3-hydroxypropanoyl-CoA(4-)  (intracellular)
   Genes: PXO_01709